oleate biosynthesis IV (anaerobic) in an organism or community that the file does not name
Subsystem of GCA_900200035.1 (dienerlab/2026_strain_course), a genome-scale metabolic model of an organism or community that the file does not name. It holds 75 reactions and 13 genes.

reaction | equation | compartment | EC | gene rule | PMID
Dodecanoyl-[acyl-carrier protein]:malonyl-CoA C-acyltransferase(decarboxylating, oxoacyl- and enoyl-reducing) | H+ + NADH + (2E)-Dodecenoyl-[acp] => NAD + Dodecanoyl-ACP | cytosol | 1.3.1.9 | FZTC01000017_1_367 or FZTC01000020_1_99 or FZTC01000034_1_26 | -
dodecanoyl-[acyl-carrier-protein]:malonyl-[acyl-carrier-protein] C-acyltransferase (decarboxylating) | H+ + Dodecanoyl-ACP + Malonyl-acyl-carrierprotein- => CO2 + 3-oxotetradecanoyl-acp + ACP | cytosol | 2.3.1.179, 2.3.1.41 | FZTC01000012_1_165 or FZTC01000015_1_62 or FZTC01000015_1_66 or FZTC01000017_1_188 or FZTC01000017_1_192 or FZTC01000020_1_99 or FZTC01000022_1_248 or FZTC01000034_1_26 | -
(3R)-3-Hydroxytetradecanoyl-[acyl-carrier-protein]:NADP+ oxidoreductase | NADP + HMA <=> H+ + NADPH + 3-oxotetradecanoyl-acp | cytosol | 1.1.1.100 | FZTC01000017_1_190 or FZTC01000020_1_99 or FZTC01000034_1_26 or FZTC01000034_1_28 | -
(3R)-3-Hydroxybutanoyl-[acyl-carrier-protein] hydro-lyase | (R)-3-Hydroxybutanoyl-[acyl-carrier protein] => H2O + But-2-enoyl-[acyl-carrier protein] | cytosol | 4.2.1.59 | FZTC01000014_1_346 or FZTC01000015_1_914 | -
Butyryl-[acyl-carrier protein]:malonyl-CoA C-acyltransferase(decarboxylating, oxoacyl- and enoyl-reducing) | H+ + NADH + But-2-enoyl-[acyl-carrier protein] => NAD + Butyryl-ACP | cytosol | 1.3.1.9 | FZTC01000017_1_367 or FZTC01000020_1_99 or FZTC01000034_1_26 | -
butyryl-[acyl-carrier protein]:malonyl-[acyl-carrier-protein] C-acyltransferase (decarboxylating) | H+ + Butyryl-ACP + Malonyl-acyl-carrierprotein- => CO2 + 3-Oxohexanoyl-[acp] + ACP | cytosol | 2.3.1.179, 2.3.1.41 | FZTC01000012_1_165 or FZTC01000015_1_62 or FZTC01000015_1_66 or FZTC01000017_1_188 or FZTC01000017_1_192 or FZTC01000020_1_99 or FZTC01000022_1_248 or FZTC01000034_1_26 | -
(3R)-3-Hydroxyhexanoyl-[acyl-carrier-protein]:NADP+ oxidoreductase | NADP + D-3-Hydroxyhexanoyl-[acp] <=> H+ + NADPH + 3-Oxohexanoyl-[acp] | cytosol | 1.1.1.100 | FZTC01000017_1_190 or FZTC01000020_1_99 or FZTC01000034_1_26 or FZTC01000034_1_28 | -
3-hydroxyacyl-[acyl-carrier-protein] dehydratase (n-C4:0) | (R)-3-Hydroxyacyl-[acyl-carrier protein] <=> H2O + But-2-enoyl-[acyl-carrier protein] | cytosol | 4.2.1.59 | FZTC01000014_1_346 or FZTC01000015_1_914 | -
(3R)-3-Hydroxybutanoyl-[acyl-carrier-protein] hydro-lyase | D-3-Hydroxyhexanoyl-[acp] <=> H2O + (2E)-Hexenoyl-[acp] | cytosol | 4.2.1.59 | FZTC01000014_1_346 or FZTC01000015_1_914 or FZTC01000020_1_99 or FZTC01000034_1_26 | -
Hexanoyl-[acyl-carrier protein]:malonyl-CoA C-acyltransferase(decarboxylating, oxoacyl- and enoyl-reducing) | H+ + NADH + (2E)-Hexenoyl-[acp] => NAD + Hexanoyl-ACP | cytosol | 1.3.1.9 | FZTC01000017_1_367 or FZTC01000020_1_99 or FZTC01000034_1_26 | -
hexanoyl-[acyl-carrier protein]:malonyl-[acyl-carrier-protein] C-acyltransferase (decarboxylating) | H+ + Hexanoyl-ACP + Malonyl-acyl-carrierprotein- => CO2 + 3-oxooctanoyl-acp + ACP | cytosol | 2.3.1.179, 2.3.1.41 | FZTC01000012_1_165 or FZTC01000015_1_62 or FZTC01000015_1_66 or FZTC01000017_1_188 or FZTC01000017_1_192 or FZTC01000020_1_99 or FZTC01000022_1_248 or FZTC01000034_1_26 | -
(3R)-3-Hydroxyoctanoyl-[acyl-carrier-protein]:NADP+ oxidoreductase | NADP + (R)-3-Hydroxyoctanoyl-[acyl-carrier protein] <=> H+ + NADPH + 3-oxooctanoyl-acp | cytosol | 1.1.1.100 | FZTC01000017_1_190 or FZTC01000020_1_99 or FZTC01000034_1_26 or FZTC01000034_1_28 | -
(3R)-3-Hydroxypalmitoyl-[acyl-carrier-protein] hydro-lyase | R-3-hydroxypalmitoyl-acyl-carrierprotein- <=> H2O + (2E)-Hexadecenoyl-[acp] | cytosol | 4.2.1.59 | FZTC01000014_1_346 or FZTC01000015_1_914 or FZTC01000020_1_99 or FZTC01000034_1_26 | -
Hexadecanoyl-[acyl-carrier protein]:malonyl-CoA C-acyltransferase(decarboxylating, oxoacyl- and enoyl-reducing) | H+ + NADH + (2E)-Hexadecenoyl-[acp] => NAD + hexadecanoyl-acp | cytosol | 1.3.1.9 | FZTC01000017_1_367 or FZTC01000020_1_99 or FZTC01000034_1_26 | -
trans hexadecenoyl-[acp] reductase | H+ + NADH + (2E)-Hexadecenoyl-[acp] => NAD + Palmitoyl-ACP | cytosol | 1.3.1.9 | FZTC01000017_1_367 | -
3-oxoacyl-[acyl-carrier-protein] synthase (n-C18:0) | H+ + Malonyl-acyl-carrierprotein- + Palmitoyl-ACP => CO2 + ACP + 3-Oxooctadecanoyl-[acyl-carrier protein] | cytosol | 2.3.1.179, 2.3.1.41 | FZTC01000012_1_165 or FZTC01000015_1_62 or FZTC01000015_1_66 or FZTC01000017_1_192 or FZTC01000022_1_248 | -
3-oxoacyl-[acyl-carrier-protein] reductase (n-C18:0) | H+ + NADPH + 3-Oxooctadecanoyl-[acyl-carrier protein] <=> NADP + R-3-Hydroxyoctadecanoyl-acyl-carrierprotein- | cytosol | 1.1.1.100 | FZTC01000017_1_190 or FZTC01000034_1_28 | -
3-hydroxyacyl-[acyl-carrier-protein] dehydratase (n-C18:0) | R-3-Hydroxyoctadecanoyl-acyl-carrierprotein- => H2O + trans-octadec-2-enoyl-[acyl-carrier protein] | cytosol | 4.2.1.59 | FZTC01000014_1_346 or FZTC01000015_1_914 | -
(3R)-3-Hydroxybutanoyl-[acyl-carrier-protein] hydro-lyase | (R)-3-Hydroxyoctanoyl-[acyl-carrier protein] => H2O + (2E)-Octenoyl-[acp] | cytosol | 4.2.1.59 | FZTC01000014_1_346 or FZTC01000015_1_914 or FZTC01000020_1_99 or FZTC01000034_1_26 | -
Octanoyl-[acyl-carrier protein]:malonyl-CoA C-acyltransferase(decarboxylating, oxoacyl- and enoyl-reducing) | H+ + NADH + (2E)-Octenoyl-[acp] => NAD + Octanoyl-ACP | cytosol | 1.3.1.9 | FZTC01000017_1_367 or FZTC01000020_1_99 or FZTC01000034_1_26 | -
Octanoyl-[acyl-carrier protein]:malonyl-[acyl-carrier-protein] C-acyltransferase (decarboxylating) | H+ + Octanoyl-ACP + Malonyl-acyl-carrierprotein- => CO2 + 3-oxodecanoyl-acp + ACP | cytosol | 2.3.1.179, 2.3.1.41 | FZTC01000012_1_165 or FZTC01000015_1_62 or FZTC01000015_1_66 or FZTC01000017_1_188 or FZTC01000017_1_192 or FZTC01000020_1_99 or FZTC01000022_1_248 or FZTC01000034_1_26 | -
(3R)-3-Hydroxydecanoyl-[acyl-carrier-protein]:NADP+ oxidoreductase | H+ + NADPH + 3-oxodecanoyl-acp => NADP + (R)-3-Hydroxydecanoyl-[acyl-carrier protein] | cytosol | 1.1.1.100 | FZTC01000017_1_190 or FZTC01000020_1_99 or FZTC01000034_1_26 or FZTC01000034_1_28 | -
(3R)-3-Hydroxybutanoyl-[acyl-carrier-protein] hydro-lyase | (R)-3-Hydroxydecanoyl-[acyl-carrier protein] <=> H2O + (2E)-Decenoyl-[acp] | cytosol | 4.2.1.59 | FZTC01000014_1_346 or FZTC01000015_1_914 or FZTC01000020_1_99 or FZTC01000034_1_26 | -
Decanoyl-[acyl-carrier protein]:malonyl-CoA C-acyltransferase(decarboxylating, oxoacyl- and enoyl-reducing) | H+ + NADH + (2E)-Decenoyl-[acp] => NAD + Decanoyl-ACP | cytosol | 1.3.1.9 | FZTC01000017_1_367 or FZTC01000020_1_99 or FZTC01000034_1_26 | -
Decanoyl-[acyl-carrier protein]:malonyl-[acyl-carrier-protein] C-acyltransferase (decarboxylating) | H+ + Decanoyl-ACP + Malonyl-acyl-carrierprotein- => CO2 + 3-oxododecanoyl-acp + ACP | cytosol | 2.3.1.179, 2.3.1.41 | FZTC01000012_1_165 or FZTC01000015_1_62 or FZTC01000015_1_66 or FZTC01000017_1_188 or FZTC01000017_1_192 or FZTC01000020_1_99 or FZTC01000022_1_248 or FZTC01000034_1_26 | -
(3R)-3-Hydroxydodecanoyl-[acyl-carrier-protein]:NADP+ oxidoreductase | NADP + D-3-Hydroxydodecanoyl-[acp] <=> H+ + NADPH + 3-oxododecanoyl-acp | cytosol | 1.1.1.100 | FZTC01000017_1_190 or FZTC01000020_1_99 or FZTC01000034_1_26 or FZTC01000034_1_28 | -
(3R)-3-Hydroxypalmitoyl-[acyl-carrier-protein] hydro-lyase | HMA <=> H2O + (2E)-Tetradecenoyl-[acp] | cytosol | 4.2.1.59 | FZTC01000014_1_346 or FZTC01000015_1_914 or FZTC01000020_1_99 or FZTC01000034_1_26 | -
Tetradecanoyl-[acyl-carrier protein]:malonyl-CoA C-acyltransferase(decarboxylating, oxoacyl- and enoyl-reducing) | H+ + NADH + (2E)-Tetradecenoyl-[acp] => NAD + Myristoyl-ACP | cytosol | 1.3.1.9 | FZTC01000017_1_367 or FZTC01000020_1_99 or FZTC01000034_1_26 | -
Tetradecanoyl-[acyl-carrier protein]:malonyl-[acyl-carrier-protein] C-acyltransferase (decarboxylating) | H+ + Myristoyl-ACP + Malonyl-acyl-carrierprotein- => CO2 + 3-oxohexadecanoyl-acp + ACP | cytosol | 2.3.1.179, 2.3.1.41 | FZTC01000012_1_165 or FZTC01000015_1_62 or FZTC01000015_1_66 or FZTC01000017_1_188 or FZTC01000017_1_192 or FZTC01000020_1_99 or FZTC01000022_1_248 or FZTC01000034_1_26 | -
(3R)-3-Hydroxypalmitoyl-[acyl-carrier-protein]:NADP+ oxidoreductase | NADP + R-3-hydroxypalmitoyl-acyl-carrierprotein- <=> H+ + NADPH + 3-oxohexadecanoyl-acp | cytosol | 1.1.1.100 | FZTC01000017_1_190 or FZTC01000020_1_99 or FZTC01000034_1_26 or FZTC01000034_1_28 | -
(3R)-3-Hydroxybutanoyl-[acyl-carrier protein]:NADP+ oxidoreductase | NADP + (R)-3-Hydroxybutanoyl-[acyl-carrier protein] <=> H+ + NADPH + Acetoacetyl-ACP | cytosol | 1.1.1.100 | FZTC01000017_1_190 or FZTC01000020_1_99 or FZTC01000034_1_26 or FZTC01000034_1_28 | -
Acyl-[acyl-carrier-protein]:malonyl-[acyl-carrier-protein] C-acyltransferase (decarboxylating) | H+ + Malonyl-acyl-carrierprotein- + Acetyl-ACP => CO2 + Acetoacetyl-ACP + ACP | cytosol | 2.3.1.179, 2.3.1.41 | FZTC01000012_1_165 or FZTC01000015_1_62 or FZTC01000015_1_66 or FZTC01000017_1_188 or FZTC01000017_1_192 or FZTC01000020_1_99 or FZTC01000022_1_248 or FZTC01000034_1_26 | -
4-methyl-3-oxo-hexanoyl-ACP:NADP+ oxidoreductase | H+ + NADPH + 4-methyl-3-oxo-hexanoyl-ACP <=> NADP + 4-methyl-3-hydroxy-hexanoyl-ACP | cytosol | 1.1.1.100 | FZTC01000017_1_190 or FZTC01000034_1_28 | -
6-methyl-3-oxo-octanoyl-ACP:NADP+ oxidoreductase | H+ + NADPH + 6-methyl-3-oxo-octanoyl-ACP <=> NADP + 6-methyl-3-hydroxy-octanoyl-ACP | cytosol | 1.1.1.100 | FZTC01000017_1_190 or FZTC01000034_1_28 | -
8-methyl-3-oxo-decanoyl-ACP:NADP+ oxidoreductase | H+ + NADPH + 8-methyl-3-oxo-decanoyl-ACP <=> NADP + 8-methyl-3-hydroxy-decanoyl-ACP | cytosol | 1.1.1.100 | FZTC01000017_1_190 or FZTC01000034_1_28 | -
10-methyl-3-oxo-dodecanoyl-ACP:NADP+ oxidoreductase | H+ + NADPH + 10-methyl-3-oxo-dodecanoyl-ACP <=> NADP + 10-methyl-3-hydroxy-dodecanoyl-ACP | cytosol | 1.1.1.100 | FZTC01000017_1_190 or FZTC01000034_1_28 | -
12-methyl-3-oxo-tetra-decanoyl-ACP:NADP+ oxidoreductase | H+ + NADPH + 12-methyl-3-oxo-tetra-decanoyl-ACP <=> NADP + 12-methyl-3-hydroxy-tetra-decanoyl-ACP | cytosol | 1.1.1.100 | FZTC01000017_1_190 or FZTC01000034_1_28 | -
14-methyl-3-oxo-hexa-decanoyl-ACP:NADP+ oxidoreductase | H+ + NADPH + 14-methyl-3-oxo-hexa-decanoyl-ACP <=> NADP + 14-methyl-3-hydroxy-hexa-decanoyl-ACP | cytosol | 1.1.1.100 | FZTC01000017_1_190 or FZTC01000034_1_28 | -
5-methyl-3-oxo-hexanoyl-ACP:NADP+ oxidoreductase | H+ + NADPH + 5-methyl-3-oxo-hexanoyl-ACP <=> NADP + 5-methyl-3-hydroxy-hexanoyl-ACP | cytosol | 1.1.1.100 | FZTC01000017_1_190 or FZTC01000034_1_28 | -
7-methyl-3-oxo-octanoyl-ACP:NADP+ oxidoreductase | H+ + NADPH + 7-methyl-3-oxo-octanoyl-ACP <=> NADP + 7-methyl-3-hydroxy-octanoyl-ACP | cytosol | 1.1.1.100 | FZTC01000017_1_190 or FZTC01000034_1_28 | -
9-methyl-3-oxo-decanoyl-ACP:NADP+ oxidoreductase | H+ + NADPH + 9-methyl-3-oxo-decanoyl-ACP <=> NADP + 9-methyl-3-hydroxy-decanoyl-ACP | cytosol | 1.1.1.100 | FZTC01000017_1_190 or FZTC01000034_1_28 | -
11-methyl-3-oxo-dodecanoyl-ACP:NADP+ oxidoreductase | H+ + NADPH + 11-methyl-3-oxo-dodecanoyl-ACP <=> NADP + 11-methyl-3-hydroxy-dodecanoyl-ACP | cytosol | 1.1.1.100 | FZTC01000017_1_190 or FZTC01000034_1_28 | -
13-methyl-3-oxo-tetra-decanoyl-ACP:NADP+ oxidoreductase | H+ + NADPH + 13-methyl-3-oxo-tetra-decanoyl-ACP <=> NADP + 13-methyl-3-hydroxy-tetra-decanoyl-ACP | cytosol | 1.1.1.100 | FZTC01000017_1_190 or FZTC01000034_1_28 | -
15-methyl-3-oxo-hexa-decanoyl-ACP:NADP+ oxidoreductase | H+ + NADPH + 15-methyl-3-oxo-hexa-decanoyl-ACP <=> NADP + 15-methyl-3-hydroxy-hexa-decanoyl-ACP | cytosol | 1.1.1.100 | FZTC01000017_1_190 or FZTC01000034_1_28 | -
4-methyl-3-oxo-pentanoyl-ACP:NADP+ oxidoreductase | H+ + NADPH + 4-methyl-3-oxo-pentanoyl-ACP <=> NADP + 4-methyl-3-hydroxy-pentanoyl-ACP | cytosol | 1.1.1.100 | FZTC01000017_1_190 or FZTC01000034_1_28 | -
6-methyl-3-oxo-heptanoyl-ACP:NADP+ oxidoreductase | H+ + NADPH + 6-methyl-3-oxo-heptanoyl-ACP <=> NADP + 6-methyl-3-hydroxy-heptanoyl-ACP | cytosol | 1.1.1.100 | FZTC01000017_1_190 or FZTC01000034_1_28 | -
8-methyl-3-oxo-nonanoyl-ACP:NADP+ oxidoreductase | H+ + NADPH + 8-methyl-3-oxo-nonanoyl-ACP <=> NADP + 8-methyl-3-hydroxy-nonanoyl-ACP | cytosol | 1.1.1.100 | FZTC01000017_1_190 or FZTC01000034_1_28 | -
10-methyl-3-oxo-undecanoyl-ACP:NADP+ oxidoreductase | H+ + NADPH + 10-methyl-3-oxo-undecanoyl-ACP <=> NADP + 10-methyl-3-hydroxy-undecanoyl-ACP | cytosol | 1.1.1.100 | FZTC01000017_1_190 or FZTC01000034_1_28 | -
12-methyl-3-oxo-tridecanoyl-ACP:NADP+ oxidoreductase | H+ + NADPH + 12-methyl-3-oxo-tridecanoyl-ACP <=> NADP + 12-methyl-3-hydroxy-tridecanoyl-ACP | cytosol | 1.1.1.100 | FZTC01000017_1_190 or FZTC01000034_1_28 | -
14-methyl-3-oxo-pentadecanoyl-ACP:NADP+ oxidoreductase | H+ + NADPH + 14-methyl-3-oxo-pentadecanoyl-ACP <=> NADP + 14-methyl-3-hydroxy-pentadecanoyl-ACP | cytosol | 1.1.1.100 | FZTC01000017_1_190 or FZTC01000034_1_28 | -
3-Hydroxyoctodecanoyl-ACP:NADP+ oxidoreductase | H+ + NADPH + 3-Oxooctodecanoyl-ACP <=> NADP + 3-Hydroxyoctodecanoyl-ACP | cytosol | 1.1.1.100 | FZTC01000017_1_190 or FZTC01000034_1_28 | -
acyl-[acyl-carrier-protein]:NAD+ oxidoreductase | H+ + NADH + trans-2,3-Dehydroacyl-[acyl-carrier protein] => NAD + Acyl-[acyl-carrier protein] | cytosol | 1.3.1.9 | FZTC01000017_1_367 | -
(3R)-3-Hydroxypalmitoyl-[acyl-carrier protein] hydro-lyase | R-3-hydroxypalmitoyl-acyl-carrierprotein- <=> H2O + 2-Hexadecenoyl-[acyl-carrier protein] | cytosol | 4.2.1.59 | FZTC01000014_1_346 or FZTC01000015_1_914 | -
rxn07579 | H+ + NADH + (2E)-Octadecenoyl-[acp] => NAD + Stearoyl-[acyl-carrier protein] | cytosol | 1.3.1.9 | FZTC01000017_1_367 | -
3-oxoacyl-[acyl-carrier-protein] synthase (n-C12:1) | H+ + Malonyl-acyl-carrierprotein- + cis-dec-3-enoyl-[acyl-carrier protein] => CO2 + ACP + 3-oxo-cis-dodec-5-enoyl-[acyl-carrier protein] | cytosol | 2.3.1.179, 2.3.1.41 | FZTC01000012_1_165 or FZTC01000015_1_62 or FZTC01000015_1_66 or FZTC01000017_1_192 or FZTC01000022_1_248 | -
3-oxoacyl-[acyl-carrier-protein] reductase (n-C12:1) | H+ + NADPH + 3-oxo-cis-dodec-5-enoyl-[acyl-carrier protein] <=> NADP + (R)-3-hydroxy-cis-dodec-5-enoyl-[acyl-carrier protein] | cytosol | 1.1.1.100 | FZTC01000017_1_190 or FZTC01000034_1_28 | -
3-hydroxyacyl-[acyl-carrier-protein] dehydratase (n-C12:1) | (R)-3-hydroxy-cis-dodec-5-enoyl-[acyl-carrier protein] => H2O + trans-3-cis-5-dodecenoyl-[acyl-carrier protein] | cytosol | 4.2.1.59 | FZTC01000014_1_346 or FZTC01000015_1_914 | -
enoyl-[acyl-carrier-protein] reductase (NADH) (n-C12:1) | H+ + NADH + trans-3-cis-5-dodecenoyl-[acyl-carrier protein] <=> NAD + cis-dodec-5-enoyl-[acyl-carrier protein] | cytosol | 1.3.1.9 | FZTC01000017_1_367 | -
3-oxoacyl-[acyl-carrier-protein] synthase (n-C14:1) | H+ + Malonyl-acyl-carrierprotein- + cis-dodec-5-enoyl-[acyl-carrier protein] => CO2 + ACP + 3-oxo-cis-myristol-7-eoyl-[acyl-carrier protein] | cytosol | 2.3.1.179, 2.3.1.41 | FZTC01000012_1_165 or FZTC01000015_1_62 or FZTC01000015_1_66 or FZTC01000017_1_192 or FZTC01000022_1_248 | -
3-oxoacyl-[acyl-carrier-protein] reductase (n-C14:1) | H+ + NADPH + 3-oxo-cis-myristol-7-eoyl-[acyl-carrier protein] <=> NADP + (R)-3-hydroxy-cis-myristol-7-eoyl-[acyl-carrier protein] | cytosol | 1.1.1.100 | FZTC01000017_1_190 or FZTC01000034_1_28 | -
3-hydroxyacyl-[acyl-carrier-protein] dehydratase (n-C14:1) | (R)-3-hydroxy-cis-myristol-7-eoyl-[acyl-carrier protein] => H2O + trans-3-cis-7-myristoleoyl-[acyl-carrier protein] | cytosol | 4.2.1.59 | FZTC01000014_1_346 or FZTC01000015_1_914 | -
enoyl-[acyl-carrier-protein] reductase (NADH) (n-C14:1) | H+ + NADH + trans-3-cis-7-myristoleoyl-[acyl-carrier protein] <=> NAD + Tetradecenoyl-ACP | cytosol | 1.3.1.9 | FZTC01000017_1_367 | -
3-oxoacyl-[acyl-carrier-protein] synthase (n-C16:1) | H+ + Malonyl-acyl-carrierprotein- + Tetradecenoyl-ACP => CO2 + ACP + 3-oxo-cis-palm-9-eoyl-[acyl-carrier protein] | cytosol | 2.3.1.179, 2.3.1.41 | FZTC01000012_1_165 or FZTC01000015_1_62 or FZTC01000015_1_66 or FZTC01000017_1_192 or FZTC01000022_1_248 | -
3-oxoacyl-[acyl-carrier-protein] reductase (n-C16:1) | H+ + NADPH + 3-oxo-cis-palm-9-eoyl-[acyl-carrier protein] <=> NADP + (R)-3-hydroxy-cis-palm-9-eoyl-[acyl-carrier protein] | cytosol | 1.1.1.100 | FZTC01000017_1_190 or FZTC01000034_1_28 | -
3-hydroxyacyl-[acyl-carrier-protein] dehydratase (n-C16:1) | (R)-3-hydroxy-cis-palm-9-eoyl-[acyl-carrier protein] => H2O + trans-3-cis-9-palmitoleoyl-[acyl-carrier protein] | cytosol | 4.2.1.59 | FZTC01000014_1_346 or FZTC01000015_1_914 | -
enoyl-[acyl-carrier-protein] reductase (NADH) (n-C16:1) | H+ + NADH + trans-3-cis-9-palmitoleoyl-[acyl-carrier protein] <=> NAD + Hexadecenoyl-ACP | cytosol | 1.3.1.9 | FZTC01000017_1_367 | -
3-oxoacyl-[acyl-carrier-protein] synthase (n-C18:1) | H+ + Malonyl-acyl-carrierprotein- + Hexadecenoyl-ACP => CO2 + ACP + 3-oxo-cis-vacc-11-enoyl-[acyl-carrier protein] | cytosol | 2.3.1.179, 2.3.1.41 | FZTC01000012_1_165 or FZTC01000015_1_62 or FZTC01000015_1_66 or FZTC01000017_1_192 or FZTC01000022_1_248 | -
3-oxoacyl-[acyl-carrier-protein] reductase (n-C18:1) | H+ + NADPH + 3-oxo-cis-vacc-11-enoyl-[acyl-carrier protein] <=> NADP + (R)-3-hydroxy-cis-vacc-11-enoyl-[acyl-carrier protein] | cytosol | 1.1.1.100 | FZTC01000017_1_190 or FZTC01000034_1_28 | -
3-hydroxyacyl-[acyl-carrier-protein] dehydratase (n-C18:1) | (R)-3-hydroxy-cis-vacc-11-enoyl-[acyl-carrier protein] => H2O + trans-3-cis-11-vacceoyl-[acyl-carrier protein] | cytosol | 4.2.1.59 | FZTC01000014_1_346 or FZTC01000015_1_914 | -
enoyl-[acyl-carrier-protein] reductase (NADH) (n-C18:1) | H+ + NADH + trans-3-cis-11-vacceoyl-[acyl-carrier protein] <=> NAD + Octadecenoyl-ACP | cytosol | 1.3.1.9 | FZTC01000017_1_367 | -
b-ketoacyl synthetase (Iso-C14:0) | 12 H+ + 8 NADPH + 4 Malonyl-acyl-carrierprotein- + Iso-C6:0 ACP => 4 H2O + 4 CO2 + 8 NADP + 4 ACP + Iso-C14:0 ACP | cytosol | 2.3.1.179, 2.3.1.41 | FZTC01000012_1_165 or FZTC01000015_1_62 or FZTC01000015_1_66 or FZTC01000017_1_192 or FZTC01000022_1_248 | -
b-ketoacyl synthetase (Iso-C15:0) | 12 H+ + 8 NADPH + 4 Malonyl-acyl-carrierprotein- + Iso-C7:0 ACP => 4 H2O + 4 CO2 + 8 NADP + 4 ACP + iso-C15:0 ACP | cytosol | 2.3.1.179, 2.3.1.41 | FZTC01000012_1_165 or FZTC01000015_1_62 or FZTC01000015_1_66 or FZTC01000017_1_192 or FZTC01000022_1_248 | -
b-ketoacyl synthetase (C15:0) | 15 H+ + 10 NADPH + 5 Malonyl-acyl-carrierprotein- + Fatty Acid (n-C5:0 ACP) => 5 H2O + 5 CO2 + 10 NADP + 5 ACP + pentadecanoyl-ACP (n-C15:0ACP) | cytosol | 2.3.1.179, 2.3.1.41 | FZTC01000012_1_165 or FZTC01000015_1_62 or FZTC01000015_1_66 or FZTC01000017_1_192 or FZTC01000022_1_248 | -
b-ketoacyl synthetase (Iso-C16:0) | 15 H+ + 10 NADPH + 5 Malonyl-acyl-carrierprotein- + Iso-C6:0 ACP => 5 H2O + 5 CO2 + 10 NADP + 5 ACP + Iso-C16:0 ACP | cytosol | 2.3.1.179, 2.3.1.41 | FZTC01000012_1_165 or FZTC01000015_1_62 or FZTC01000015_1_66 or FZTC01000017_1_192 or FZTC01000022_1_248 | -
b-ketoacyl synthetase (C17:0) | 18 H+ + 12 NADPH + 6 Malonyl-acyl-carrierprotein- + Fatty Acid (n-C5:0 ACP) => 6 H2O + 6 CO2 + 12 NADP + 6 ACP + heptadecanoyl-ACP (n-C17:0ACP) | cytosol | 2.3.1.179, 2.3.1.41 | FZTC01000012_1_165 or FZTC01000015_1_62 or FZTC01000015_1_66 or FZTC01000017_1_192 or FZTC01000022_1_248 | -